Pyrimidine metabolism - Candidatus Carsonella ruddii (Diaphorina cf. continua)
KEGG pathway crr00240
Organism: Candidatus Carsonella ruddii (Diaphorina cf. continua) (Prokaryotes > Bacteria > other Gammaproteobacteria > Carsonella)
Projected from a reference pathway through KEGG orthologs, so not all of it need apply to this organism.
Class: Metabolism > Nucleotide metabolism

## Reactions
* L-Glutamine => Carbamoyl phosphate. 2 ATP + L-Glutamine + HCO3- + H2O <=> 2 ADP + Orthophosphate + L-Glutamate + Carbamoyl phosphate (R00575, EC 6.3.5.5). Catalysed by carbamoyl-phosphate synthase large subunit: carB (CRDco_0780).
